Carotenoid biosynthesis in an organism or community that the file does not name
Subsystem of Methylibium_0 (cgj-tang/MAMBO_MCMC_run), a genome-scale metabolic model of an organism or community that the file does not name. It holds 3 reactions and 2 genes.
The model file names no subsystems; reactions are grouped by the subsystem or pathway that their identifiers have in BiGG, VMH, KEGG or MetaCyc, so a group may be only a fragment of its pathway.

- 2 Geranylgeranyl diphosphate -> PPi + Prephytoene diphosphate in the cytosol_0. Geranylgeranyl-diphosphate:geranylgeranyl-diphosphate (EC 2.5.1.32, 2.5.1.99), encoded by (kb|g.1421.peg.103) or (kb|g.1421.peg.168).
- Prephytoene diphosphate -> PPi + Phytoene in the cytosol_0. prephytoene diphosphate:geranylgeranyl-diphosphate (EC 2.5.1.32), encoded by (kb|g.1421.peg.103) or (kb|g.1421.peg.168).
- Prephytoene diphosphate -> PPi + 15-cis-Phytoene in the cytosol_0. prephytoene diphosphate:geranylgeranyl-diphosphate (EC 2.5.1.32), encoded by (kb|g.1421.peg.103) or (kb|g.1421.peg.168).